# Biosynthesis of secondary metabolites - Corynebacterium massiliense (part 1 of 2)
KEGG pathway cmas01110
Organism: Corynebacterium massiliense (Prokaryotes > Bacteria > Actinomycetota > Corynebacterium)
The steps and any description are KEGG's general ones. This genome's genes are matched to them by orthology.
Class: Pathway map

[C5 isoprenoid biosynthesis, non-mevalonate pathway (module M00096, complete in this genome)]
(1) D-Glyceraldehyde 3-phosphate + Pyruvate <=> 1-Deoxy-D-xylulose 5-phosphate. Pyruvate + D-Glyceraldehyde 3-phosphate <=> 1-Deoxy-D-xylulose 5-phosphate + CO2 (R05636, EC 2.2.1.7). Catalysed by 1-deoxy-D-xylulose-5-phosphate synthase: dxs (CMASS_06045).
(2) 1-Deoxy-D-xylulose 5-phosphate <=> 2-C-Methyl-D-erythritol 4-phosphate. 2-C-Methyl-D-erythritol 4-phosphate + NADP+ <=> 1-Deoxy-D-xylulose 5-phosphate + NADPH + H+ (R05688, EC 1.1.1.267). Catalysed by 1-deoxy-D-xylulose-5-phosphate reductoisomerase: dxr (CMASS_06575).
(3) 2-C-Methyl-D-erythritol 4-phosphate <=> 4-(Cytidine 5'-diphospho)-2-C-methyl-D-erythritol. 2-C-Methyl-D-erythritol 4-phosphate + CTP <=> 4-(Cytidine 5'-diphospho)-2-C-methyl-D-erythritol + Diphosphate (R05633, EC 2.7.7.60). Catalysed by 2-C-methyl-D-erythritol 4-phosphate cytidylyltransferase: ispD (CMASS_08865).
(4) 4-(Cytidine 5'-diphospho)-2-C-methyl-D-erythritol <=> 2-Phospho-4-(cytidine 5'-diphospho)-2-C-methyl-D-erythritol. 4-(Cytidine 5'-diphospho)-2-C-methyl-D-erythritol + ATP <=> 2-Phospho-4-(cytidine 5'-diphospho)-2-C-methyl-D-erythritol + ADP (R05634, EC 2.7.1.148). Catalysed by 4-diphosphocytidyl-2-C-methyl-D-erythritol kinase: ispE (CMASS_03435).
(5) 2-Phospho-4-(cytidine 5'-diphospho)-2-C-methyl-D-erythritol <=> 2-C-Methyl-D-erythritol 2,4-cyclodiphosphate. 2-Phospho-4-(cytidine 5'-diphospho)-2-C-methyl-D-erythritol <=> 2-C-Methyl-D-erythritol 2,4-cyclodiphosphate + CMP (R05637, EC 4.6.1.12). Catalysed by 2-C-methyl-D-erythritol 2,4-cyclodiphosphate synthase: ispF (CMASS_08860).
(6) 2-C-Methyl-D-erythritol 2,4-cyclodiphosphate <=> 1-Hydroxy-2-methyl-2-butenyl 4-diphosphate. 2-C-Methyl-D-erythritol 2,4-cyclodiphosphate + 2 Reduced ferredoxin <=> 1-Hydroxy-2-methyl-2-butenyl 4-diphosphate + H2O + 2 Oxidized ferredoxin (R08689, EC 1.17.7.1). Catalysed by (E)-4-hydroxy-3-methylbut-2-enyl-diphosphate synthase: ispG (CMASS_06565). Alternatively: 1-Hydroxy-2-methyl-2-butenyl 4-diphosphate + H2O + Oxidized flavodoxin <=> 2-C-Methyl-D-erythritol 2,4-cyclodiphosphate + Reduced flavodoxin (R10859, EC 1.17.7.3). Catalysed by (E)-4-hydroxy-3-methylbut-2-enyl-diphosphate synthase: ispG.
(7) 1-Hydroxy-2-methyl-2-butenyl 4-diphosphate <=> Isopentenyl diphosphate. 1-Hydroxy-2-methyl-2-butenyl 4-diphosphate + 2 Reduced ferredoxin + 2 H+ <=> Isopentenyl diphosphate + 2 Oxidized ferredoxin + H2O (R05884, EC 1.17.7.4). Catalysed by 4-hydroxy-3-methylbut-2-en-1-yl diphosphate reductase: ispH (CMASS_03835).
(8) Isopentenyl diphosphate <=> Dimethylallyl diphosphate (R01123, EC 5.3.3.2). Catalysed by isopentenyl-diphosphate Delta-isomerase: idi (CMASS_07705).

[Threonine biosynthesis, aspartate => homoserine => threonine (module M00018, complete in this genome)]
(1) L-Aspartate <=> 4-Phospho-L-aspartate. ATP + L-Aspartate <=> ADP + 4-Phospho-L-aspartate (R00480, EC 2.7.2.4). Catalysed by aspartate kinase: lysC (CMASS_00850).
(2) 4-Phospho-L-aspartate <=> L-Aspartate 4-semialdehyde. L-Aspartate 4-semialdehyde + Orthophosphate + NADP+ <=> 4-Phospho-L-aspartate + NADPH + H+ (R02291, EC 1.2.1.11). Catalysed by aspartate-semialdehyde dehydrogenase: asd (CMASS_00875).
(3) L-Aspartate 4-semialdehyde <=> L-Homoserine. L-Homoserine + NAD+ <=> L-Aspartate 4-semialdehyde + NADH + H+ (R01773, EC 1.1.1.3). Catalysed by homoserine dehydrogenase: hom (CMASS_04345). Alternatively: L-Homoserine + NADP+ <=> L-Aspartate 4-semialdehyde + NADPH + H+ (R01775, EC 1.1.1.3). Catalysed by homoserine dehydrogenase: hom.
(4) L-Homoserine <=> O-Phospho-L-homoserine. ATP + L-Homoserine <=> ADP + O-Phospho-L-homoserine (R01771, EC 2.7.1.39). Catalysed by homoserine kinase: thrB (CMASS_04350).
(5) O-Phospho-L-homoserine <=> L-Threonine. O-Phospho-L-homoserine + H2O <=> L-Threonine + Orthophosphate (R01466, EC 4.2.3.1). Catalysed by threonine synthase: thrC (CMASS_07305).

[Leucine biosynthesis, 2-oxoisovalerate => 2-oxoisocaproate (module M00432, complete in this genome)]
(1) 3-Methyl-2-oxobutanoic acid + Acetyl-CoA <=> alpha-Isopropylmalate. alpha-Isopropylmalate + CoA <=> Acetyl-CoA + 3-Methyl-2-oxobutanoic acid + H2O (R01213, EC 2.3.3.13). Catalysed by 2-isopropylmalate synthase: leuA (CMASS_00835).
(2) alpha-Isopropylmalate <=> (2R,3S)-3-Isopropylmalate. alpha-Isopropylmalate <=> 2-Isopropylmaleate + H2O (R03968, EC 4.2.1.33). Catalysed by 3-isopropylmalate/(R)-2-methylmalate dehydratase large subunit: leuC (CMASS_04725); 3-isopropylmalate/(R)-2-methylmalate dehydratase small subunit: leuD (CMASS_04730). Then: (2R,3S)-3-Isopropylmalate <=> 2-Isopropylmaleate + H2O (R04001, EC 4.2.1.33). Catalysed by 3-isopropylmalate/(R)-2-methylmalate dehydratase large subunit: leuC; 3-isopropylmalate/(R)-2-methylmalate dehydratase small subunit: leuD.
(3) (2R,3S)-3-Isopropylmalate => 4-Methyl-2-oxopentanoate. (2R,3S)-3-Isopropylmalate + NAD+ <=> (2S)-2-Isopropyl-3-oxosuccinate + NADH + H+ (R04426, EC 1.1.1.85). Catalysed by 3-isopropylmalate dehydrogenase: leuB (CMASS_04670). Then: 4-Methyl-2-oxopentanoate + CO2 <=> (2S)-2-Isopropyl-3-oxosuccinate (R01652). Non-enzymatic.

[dTDP-L-Rha biosynthesis, Glc-1P => dTDP-L-Rha (module M00793, complete in this genome)]
(1) D-Glucose 1-phosphate <=> dTDP-glucose. dTTP + D-Glucose 1-phosphate <=> Diphosphate + dTDP-glucose (R02328, EC 2.7.7.24). Catalysed by glucose-1-phosphate thymidylyltransferase: rmlA (CMASS_01095).
(2) dTDP-glucose <=> dTDP-4-oxo-6-deoxy-D-glucose. dTDP-glucose <=> dTDP-4-oxo-6-deoxy-D-glucose + H2O (R06513, EC 4.2.1.46). Catalysed by dTDP-glucose 4,6-dehydratase: rmlB (CMASS_01125).
(3) dTDP-4-oxo-6-deoxy-D-glucose <=> dTDP-4-dehydro-beta-L-rhamnose (R06514, EC 5.1.3.13). Catalysed by dTDP-4-dehydrorhamnose 3,5-epimerase/reductase: rmlD (CMASS_01120).
(4) dTDP-4-dehydro-beta-L-rhamnose <=> dTDP-L-rhamnose. dTDP-L-rhamnose + NADP+ <=> dTDP-4-dehydro-beta-L-rhamnose + NADPH + H+ (R02777, EC 1.1.1.133). Catalysed by dTDP-4-dehydrorhamnose 3,5-epimerase/reductase: rmlD.

[C10-C20 isoprenoid biosynthesis, bacteria (module M00364, complete in this genome)]
(1) Dimethylallyl diphosphate + Isopentenyl diphosphate <=> Geranyl diphosphate. Dimethylallyl diphosphate + Isopentenyl diphosphate <=> Diphosphate + Geranyl diphosphate (R01658, EC 2.5.1.1). Catalysed by geranylgeranyl diphosphate synthase, type I: CMASS_07120.
(2) Geranyl diphosphate + Isopentenyl diphosphate <=> trans,trans-Farnesyl diphosphate. Geranyl diphosphate + Isopentenyl diphosphate <=> Diphosphate + trans,trans-Farnesyl diphosphate (R02003, EC 2.5.1.10). Catalysed by geranylgeranyl diphosphate synthase, type I: CMASS_07120.
(3) trans,trans-Farnesyl diphosphate + Isopentenyl diphosphate <=> Geranylgeranyl diphosphate. trans,trans-Farnesyl diphosphate + Isopentenyl diphosphate <=> Diphosphate + Geranylgeranyl diphosphate (R02061, EC 2.5.1.29). Catalysed by geranylgeranyl diphosphate synthase, type I: CMASS_07120.

[Cysteine biosynthesis, serine => cysteine (module M00021, complete in this genome)]
(1) L-Serine <=> O-Acetyl-L-serine. L-Serine + Acetyl-CoA <=> O-Acetyl-L-serine + CoA (R00586, EC 2.3.1.30). Catalysed by serine O-acetyltransferase: cysE (CMASS_08535).
(2) O-Acetyl-L-serine + Hydrogen sulfide <=> L-Cysteine. O-Acetyl-L-serine + Hydrogen sulfide <=> L-Cysteine + Acetate (R00897, EC 2.5.1.47). Catalysed by cysteine synthase: cysK1 (CMASS_08530).

[Heme biosynthesis, plants and bacteria, glutamate => heme (module M00121, partly present)]
(1) L-Glutamate <=> L-Glutamyl-tRNA(Glu). tRNA(Glu) + L-Glutamate + ATP <=> L-Glutamyl-tRNA(Glu) + Diphosphate + AMP (R05578, EC 6.1.1.17). Catalysed by glutamyl-tRNA synthetase: gltX1 (CMASS_00720), gltX2 (CMASS_04690).
(2) L-Glutamyl-tRNA(Glu) <=> (S)-4-Amino-5-oxopentanoate. L-Glutamyl-tRNA(Glu) + NADPH + H+ <=> (S)-4-Amino-5-oxopentanoate + tRNA(Glu) + NADP+ (R04109, EC 1.2.1.70). Catalysed by glutamyl-tRNA reductase: hemA (CMASS_01300).
(3) (S)-4-Amino-5-oxopentanoate <=> 5-Aminolevulinate. 5-Aminolevulinate <=> (S)-4-Amino-5-oxopentanoate (R02272, EC 5.4.3.8). Catalysed by glutamate-1-semialdehyde 2,1-aminomutase: hemL (CMASS_01345).
(4) 5-Aminolevulinate <=> Porphobilinogen. 2 5-Aminolevulinate <=> Porphobilinogen + 2 H2O (R00036, EC 4.2.1.24). Catalysed by porphobilinogen synthase: hemB (CMASS_01315).
(5) Porphobilinogen <=> Hydroxymethylbilane. 4 Porphobilinogen + H2O <=> Hydroxymethylbilane + 4 Ammonia (R00084, EC 2.5.1.61). Catalysed by hydroxymethylbilane synthase: hemC (CMASS_01305).
(6) Hydroxymethylbilane <=> Uroporphyrinogen III. Hydroxymethylbilane <=> Uroporphyrinogen III + H2O (R03165, EC 4.2.1.75). Catalysed by uroporphyrinogen III methyltransferase / synthase: cysG (CMASS_01310).
(7) Uroporphyrinogen III <=> Coproporphyrinogen III. Uroporphyrinogen III <=> Coproporphyrinogen III + 4 CO2 (R03197, EC 4.1.1.37). Catalysed by uroporphyrinogen decarboxylase: hemE (CMASS_01330).
(8) Coproporphyrinogen III <=> Protoporphyrinogen IX. Reaction R03220 or R06895. No gene is listed for this step.
(9) Protoporphyrinogen IX <=> Protoporphyrin. Protoporphyrinogen IX + 3 Oxygen <=> Protoporphyrin + 3 Hydrogen peroxide (R03222, EC 1.3.3.4). Catalysed by protoporphyrinogen/coproporphyrinogen III oxidase: hemY (CMASS_01335).
(10) Protoporphyrin <=> Heme. Protoporphyrin + Fe2+ <=> Heme + 2 H+ (R00310, EC 4.98.1.1). Catalysed by protoporphyrin/coproporphyrin ferrochelatase: hemH (CMASS_05455).

[Riboflavin biosynthesis, plants and bacteria, GTP => riboflavin/FMN/FAD (module M00125, partly present)]
(1) GTP <=> 2,5-Diamino-6-(5-phospho-D-ribosylamino)pyrimidin-4(3H)-one. GTP + 4 H2O <=> Formate + 2,5-Diamino-6-(5-phospho-D-ribosylamino)pyrimidin-4(3H)-one + 2 Orthophosphate (R00425, EC 3.5.4.25). Catalysed by 3,4-dihydroxy 2-butanone 4-phosphate synthase / GTP cyclohydrolase II: ribBA (CMASS_05660).
(2) 2,5-Diamino-6-(5-phospho-D-ribosylamino)pyrimidin-4(3H)-one <=> 5-Amino-6-(5'-phosphoribosylamino)uracil. 2,5-Diamino-6-(5-phospho-D-ribosylamino)pyrimidin-4(3H)-one + H2O <=> 5-Amino-6-(5'-phosphoribosylamino)uracil + Ammonia (R03459, EC 3.5.4.26). Catalysed by diaminohydroxyphosphoribosylaminopyrimidine deaminase / 5-amino-6-(5-phosphoribosylamino)uracil reductase: ribD (CMASS_05670).
(3) 5-Amino-6-(5'-phosphoribosylamino)uracil <=> 5-Amino-6-(5'-phospho-D-ribitylamino)uracil. 5-Amino-6-(5'-phospho-D-ribitylamino)uracil + NADP+ <=> 5-Amino-6-(5'-phosphoribosylamino)uracil + NADPH + H+ (R03458, EC 1.1.1.193). Catalysed by diaminohydroxyphosphoribosylaminopyrimidine deaminase / 5-amino-6-(5-phosphoribosylamino)uracil reductase: ribD.
(4) 5-Amino-6-(5'-phospho-D-ribitylamino)uracil <=> 5-Amino-6-(1-D-ribitylamino)uracil. Reaction R07280. No gene is listed for this step.
(5) New starting compound: D-Ribulose 5-phosphate <=> L-3,4-Dihydroxybutan-2-one 4-phosphate. D-Ribulose 5-phosphate <=> L-3,4-Dihydroxybutan-2-one 4-phosphate + Formate (R07281, EC 4.1.99.12). Catalysed by 3,4-dihydroxy 2-butanone 4-phosphate synthase / GTP cyclohydrolase II: ribBA.
(6) 5-Amino-6-(1-D-ribitylamino)uracil + L-3,4-Dihydroxybutan-2-one 4-phosphate <=> 6,7-Dimethyl-8-(D-ribityl)lumazine. 5-Amino-6-(1-D-ribitylamino)uracil + L-3,4-Dihydroxybutan-2-one 4-phosphate <=> 6,7-Dimethyl-8-(D-ribityl)lumazine + 2 H2O + Orthophosphate (R04457, EC 2.5.1.78). Catalysed by 6,7-dimethyl-8-ribityllumazine synthase: ribH (CMASS_05655).
(7) 6,7-Dimethyl-8-(D-ribityl)lumazine <=> Riboflavin. 2 6,7-Dimethyl-8-(D-ribityl)lumazine <=> Riboflavin + 5-Amino-6-(1-D-ribitylamino)uracil (R00066, EC 2.5.1.9). Catalysed by riboflavin synthase: ribE (CMASS_05665).
(8) Riboflavin <=> FMN. ATP + Riboflavin <=> ADP + FMN (R00549, EC 2.7.1.26). Catalysed by riboflavin kinase / FMN adenylyltransferase: ribF (CMASS_06425).
(9) FMN <=> FAD. ATP + FMN <=> Diphosphate + FAD (R00161, EC 2.7.7.2). Catalysed by riboflavin kinase / FMN adenylyltransferase: ribF.

[Lysine biosynthesis, DAP aminotransferase pathway, aspartate => lysine (module M00527, partly present)]
(1) L-Aspartate <=> 4-Phospho-L-aspartate. Reaction R00480 (lysC), as in step 1 of module M00018.
(2) 4-Phospho-L-aspartate <=> L-Aspartate 4-semialdehyde. Reaction R02291 (asd), as in step 2 of module M00018.
(3) L-Aspartate 4-semialdehyde <=> (2S,4S)-4-Hydroxy-2,3,4,5-tetrahydrodipicolinate. L-Aspartate 4-semialdehyde + Pyruvate <=> (2S,4S)-4-Hydroxy-2,3,4,5-tetrahydrodipicolinate + H2O (R10147, EC 4.3.3.7). Catalysed by 4-hydroxy-tetrahydrodipicolinate synthase: dapA (CMASS_06395).
(4) (2S,4S)-4-Hydroxy-2,3,4,5-tetrahydrodipicolinate <=> 2,3,4,5-Tetrahydrodipicolinate. 2,3,4,5-Tetrahydrodipicolinate + NAD+ + H2O <=> (2S,4S)-4-Hydroxy-2,3,4,5-tetrahydrodipicolinate + NADH + H+ (R04198, EC 1.17.1.8). Catalysed by 4-hydroxy-tetrahydrodipicolinate reductase: dapB (CMASS_06405). Alternatively: 2,3,4,5-Tetrahydrodipicolinate + NADP+ + H2O <=> (2S,4S)-4-Hydroxy-2,3,4,5-tetrahydrodipicolinate + NADPH + H+ (R04199, EC 1.17.1.8). Catalysed by 4-hydroxy-tetrahydrodipicolinate reductase: dapB.
(5) 2,3,4,5-Tetrahydrodipicolinate <=> LL-2,6-Diaminoheptanedioate. Reaction R07613. No gene is listed for this step.
(6) LL-2,6-Diaminoheptanedioate <=> meso-2,6-Diaminoheptanedioate (R02735, EC 5.1.1.7). Catalysed by diaminopimelate epimerase: dapF (CMASS_06285).
(7) meso-2,6-Diaminoheptanedioate <=> L-Lysine. meso-2,6-Diaminoheptanedioate <=> L-Lysine + CO2 (R00451, EC 4.1.1.20). Catalysed by diaminopimelate decarboxylase: lysA2 (CMASS_04340).

[Menaquinone biosynthesis, chorismate (+ polyprenyl-PP) => menaquinol (module M00116, partly present)]
(1) Chorismate <=> Isochorismate (R01717, EC 5.4.4.2). Catalysed by isochorismate synthase: dhbC (CMASS_04685).
(2) Isochorismate <=> 2-Succinyl-5-enolpyruvyl-6-hydroxy-3-cyclohexene-1-carboxylate. Isochorismate + 2-Oxoglutarate <=> 2-Succinyl-5-enolpyruvyl-6-hydroxy-3-cyclohexene-1-carboxylate + CO2 (R08165, EC 2.2.1.9). Catalysed by 2-succinyl-5-enolpyruvyl-6-hydroxy-3-cyclohexene-1-carboxylate synthase: menD (CMASS_01470).
(3) 2-Succinyl-5-enolpyruvyl-6-hydroxy-3-cyclohexene-1-carboxylate <=> (1R,6R)-6-Hydroxy-2-succinylcyclohexa-2,4-diene-1-carboxylate. Reaction R08166. No gene is listed for this step.
(4) (1R,6R)-6-Hydroxy-2-succinylcyclohexa-2,4-diene-1-carboxylate <=> 2-Succinylbenzoate. 2-Succinylbenzoate + H2O <=> (1R,6R)-6-Hydroxy-2-succinylcyclohexa-2,4-diene-1-carboxylate (R04031, EC 4.2.1.113). Catalysed by o-succinylbenzoate synthase: CMASS_01450.
(5) 2-Succinylbenzoate <=> 2-Succinylbenzoyl-CoA. ATP + 2-Succinylbenzoate + CoA <=> AMP + Diphosphate + 2-Succinylbenzoyl-CoA (R04030, EC 6.2.1.26). Catalysed by o-succinylbenzoate---CoA ligase: menE (CMASS_01430).
(6) 2-Succinylbenzoyl-CoA <=> 1,4-Dihydroxy-2-naphthoyl-CoA. 2-Succinylbenzoyl-CoA <=> 1,4-Dihydroxy-2-naphthoyl-CoA + H2O (R07263, EC 4.1.3.36). Catalysed by naphthoate synthase: menB (CMASS_01440).
(7) 1,4-Dihydroxy-2-naphthoyl-CoA <=> 1,4-Dihydroxy-2-naphthoate. Reaction R07262. No gene is listed for this step.
(8) 1,4-Dihydroxy-2-naphthoate + all-trans-Polyprenyl diphosphate <=> Demethylmenaquinol. all-trans-Polyprenyl diphosphate + 1,4-Dihydroxy-2-naphthoate <=> Demethylmenaquinol + Diphosphate + CO2 (R10757, EC 2.5.1.74). Catalysed by 1,4-dihydroxy-2-naphthoate polyprenyltransferase: menA (CMASS_01415).
(9) Demethylmenaquinol <=> Menaquinol. Demethylmenaquinol + S-Adenosyl-L-methionine <=> Menaquinol + S-Adenosyl-L-homocysteine (R09736, EC 2.1.1.163). Catalysed by demethylmenaquinone methyltransferase / 2-methoxy-6-polyprenyl-1,4-benzoquinol methylase: ubiE (CMASS_01485).

[Valine/isoleucine biosynthesis, pyruvate => valine / 2-oxobutanoate => isoleucine (module M00019, partly present)]
(1) Pyruvate <=> (S)-2-Acetolactate. Reaction R00226. No gene is listed for this step.
(2) (S)-2-Acetolactate <=> 3-Hydroxy-3-methyl-2-oxobutanoic acid (R05071, EC 1.1.1.86). Catalysed by ketol-acid reductoisomerase: ilvC (CMASS_04650).
(3) 3-Hydroxy-3-methyl-2-oxobutanoic acid <=> (R)-2,3-Dihydroxy-3-methylbutanoate. (R)-2,3-Dihydroxy-3-methylbutanoate + NADP+ <=> 3-Hydroxy-3-methyl-2-oxobutanoic acid + NADPH + H+ (R04440, EC 1.1.1.86). Catalysed by ketol-acid reductoisomerase: ilvC.
* Alternative to steps 2-3: (S)-2-Acetolactate => (R)-2,3-Dihydroxy-3-methylbutanoate. (R)-2,3-Dihydroxy-3-methylbutanoate + NADP+ <=> (S)-2-Acetolactate + NADPH + H+ (R04439, EC 1.1.1.86). Catalysed by ketol-acid reductoisomerase: ilvC.
(4) (R)-2,3-Dihydroxy-3-methylbutanoate <=> 3-Methyl-2-oxobutanoic acid. Reaction R04441. No gene is listed for this step.
(5) 3-Methyl-2-oxobutanoic acid <=> L-Valine. L-Valine + 2-Oxoglutarate <=> 3-Methyl-2-oxobutanoic acid + L-Glutamate (R01214, EC 2.6.1.42). Catalysed by branched-chain amino acid aminotransferase: ilvE (CMASS_07230).
(6) New starting compound: 2-Oxobutanoate <=> (S)-2-Aceto-2-hydroxybutanoate. Reaction R08648. No gene is listed for this step.
(7) (S)-2-Aceto-2-hydroxybutanoate <=> (R)-3-Hydroxy-3-methyl-2-oxopentanoate (R05069, EC 1.1.1.86). Catalysed by ketol-acid reductoisomerase: ilvC.
(8) (R)-3-Hydroxy-3-methyl-2-oxopentanoate <=> (R)-2,3-Dihydroxy-3-methylpentanoate. (R)-2,3-Dihydroxy-3-methylpentanoate + NADP+ <=> (R)-3-Hydroxy-3-methyl-2-oxopentanoate + NADPH + H+ (R05068, EC 1.1.1.86). Catalysed by ketol-acid reductoisomerase: ilvC.
(9) (R)-2,3-Dihydroxy-3-methylpentanoate <=> (S)-3-Methyl-2-oxopentanoic acid. Reaction R05070. No gene is listed for this step.
(10) (S)-3-Methyl-2-oxopentanoic acid <=> L-Isoleucine. L-Isoleucine + 2-Oxoglutarate <=> (S)-3-Methyl-2-oxopentanoic acid + L-Glutamate (R02199, EC 2.6.1.42). Catalysed by branched-chain amino acid aminotransferase: ilvE.

[Shikimate pathway, phosphoenolpyruvate + erythrose-4P => chorismate (module M00022, partly present)]
(1) Phosphoenolpyruvate + D-Erythrose 4-phosphate <=> 2-Dehydro-3-deoxy-D-arabino-heptonate 7-phosphate. Phosphoenolpyruvate + D-Erythrose 4-phosphate + H2O <=> 2-Dehydro-3-deoxy-D-arabino-heptonate 7-phosphate + Orthophosphate (R01826, EC 2.5.1.54). Catalysed by 3-deoxy-7-phosphoheptulonate synthase: aroG (CMASS_07140).
(2) 2-Dehydro-3-deoxy-D-arabino-heptonate 7-phosphate <=> 3-Dehydroquinate. 2-Dehydro-3-deoxy-D-arabino-heptonate 7-phosphate <=> 3-Dehydroquinate + Orthophosphate (R03083, EC 4.2.3.4). Catalysed by 3-dehydroquinate synthase: aroB (CMASS_05760).
(3) 3-Dehydroquinate <=> 3-Dehydroshikimate. 3-Dehydroquinate <=> 3-Dehydroshikimate + H2O (R03084, EC 4.2.1.10). Catalysed by 3-dehydroquinate dehydratase II: aroQ (CMASS_05755).
(4) 3-Dehydroshikimate <=> Shikimate. Reaction R02413. No gene is listed for this step.
(5) Shikimate <=> Shikimate 3-phosphate. ATP + Shikimate <=> ADP + Shikimate 3-phosphate (R02412, EC 2.7.1.71). Catalysed by shikimate kinase: aroK (CMASS_05765).
(6) Shikimate 3-phosphate <=> 5-O-(1-Carboxyvinyl)-3-phosphoshikimate. Phosphoenolpyruvate + Shikimate 3-phosphate <=> Orthophosphate + 5-O-(1-Carboxyvinyl)-3-phosphoshikimate (R03460, EC 2.5.1.19). Catalysed by 3-phosphoshikimate 1-carboxyvinyltransferase: aroA (CMASS_02730).
(7) 5-O-(1-Carboxyvinyl)-3-phosphoshikimate <=> Chorismate. 5-O-(1-Carboxyvinyl)-3-phosphoshikimate <=> Chorismate + Orthophosphate (R01714, EC 4.2.3.5). Catalysed by chorismate synthase: aroC (CMASS_05770).

[Ornithine-ammonia cycle (module M00978, partly present)]
(1) Ammonia <=> L-Glutamine. ATP + L-Glutamate + Ammonia <=> ADP + Orthophosphate + L-Glutamine (R00253, EC 6.3.1.2). Catalysed by glutamine synthetase: glnA1 (CMASS_02515), glnA2 (CMASS_07285), glnA3 (CMASS_07325).
(2) L-Glutamine <=> Carbamoyl phosphate. Reaction R00575. No gene is listed for this step.
(3) Carbamoyl phosphate <=> L-Citrulline. Carbamoyl phosphate + L-Ornithine <=> Orthophosphate + L-Citrulline (R01398, EC 2.1.3.3). Catalysed by ornithine carbamoyltransferase: argF (CMASS_08970).
(4) L-Citrulline <=> N-(L-Arginino)succinate. ATP + L-Citrulline + L-Aspartate <=> AMP + Diphosphate + N-(L-Arginino)succinate (R01954, EC 6.3.4.5). Catalysed by argininosuccinate synthase: argG (CMASS_05000).
(5) N-(L-Arginino)succinate <=> L-Arginine. N-(L-Arginino)succinate <=> Fumarate + L-Arginine (R01086, EC 4.3.2.1). Catalysed by argininosuccinate lyase: argH (CMASS_05005).
(6) L-Arginine <=> CO2 + Ammonia. Reaction R13308. No gene is listed for this step.

[Pantothenate biosynthesis, valine/L-aspartate => pantothenate (module M00119, partly present)]
(1) L-Valine <=> 3-Methyl-2-oxobutanoic acid. Reaction R01214 (ilvE), as in step 5 of module M00019.
(2) 3-Methyl-2-oxobutanoic acid <=> 2-Dehydropantoate. Reaction R01226. No gene is listed for this step.
(3) 2-Dehydropantoate <=> (R)-Pantoate. (R)-Pantoate + NADP+ <=> 2-Dehydropantoate + NADPH + H+ (R02472, EC 1.1.1.169). Catalysed by 2-dehydropantoate 2-reductase: panE (CMASS_04285).
(4) New starting compound: L-Aspartate <=> beta-Alanine. Reaction R00489. No gene is listed for this step.
(5) (R)-Pantoate + beta-Alanine <=> Pantothenate. ATP + (R)-Pantoate + beta-Alanine <=> AMP + Diphosphate + Pantothenate (R02473, EC 6.3.2.1). Catalysed by pantoate--beta-alanine ligase: panC (CMASS_09045).

[Trehalose biosynthesis, D-glucose-1P => trehalose (module M00565, partly present)]
(1) D-Glucose 1-phosphate <=> ADP-glucose. ATP + D-Glucose 1-phosphate <=> Diphosphate + ADP-glucose (R00948, EC 2.7.7.27). Catalysed by glucose-1-phosphate adenylyltransferase: glgC (CMASS_04105).
(2) ADP-glucose <=> Amylose. Reaction R02421. No gene is listed for this step.
(3) Amylose <=> Starch (R02110, EC 2.4.1.18). Catalysed by 1,4-alpha-glucan branching enzyme: glgB (CMASS_04490).
(4) Starch <=> Maltodextrin. Starch + n H2O <=> (n+1) Maltodextrin (R11261, EC 3.2.1.68). Catalysed by isoamylase: glgX (CMASS_06910).
(5) Maltodextrin <=> 1-alpha-D-[(1->4)-alpha-D-Glucosyl](n-1)-alpha-D-glucopyranoside. Reaction R01824. No gene is listed for this step.
(6) 1-alpha-D-[(1->4)-alpha-D-Glucosyl](n-1)-alpha-D-glucopyranoside <=> alpha,alpha-Trehalose. Reaction R11256. No gene is listed for this step.

[Further reactions]
* 5-(5-Phospho-D-ribosylaminoformimino)-1-(5-phosphoribosyl)-imidazole-4-carboxamide <=> N-(5'-Phospho-D-1'-ribulosylformimino)-5-amino-1-(5''-phospho-D-ribosyl)-4-imidazolecarboxamide (R04640, EC 5.3.1.16). Catalysed by phosphoribosyl isomerase A: hisA (CMASS_06875).
* N-(5'-Phospho-D-1'-ribulosylformimino)-5-amino-1-(5''-phospho-D-ribosyl)-4-imidazolecarboxamide <=> D-erythro-1-(Imidazol-4-yl)glycerol 3-phosphate. N-(5'-Phospho-D-1'-ribulosylformimino)-5-amino-1-(5''-phospho-D-ribosyl)-4-imidazolecarboxamide + L-Glutamine <=> D-erythro-1-(Imidazol-4-yl)glycerol 3-phosphate + 1-(5'-Phosphoribosyl)-5-amino-4-imidazolecarboxamide + L-Glutamate (R04558, EC 4.3.2.10). Catalysed by imidazole glycerol-phosphate synthase subunit HisH: hisH (CMASS_06880).
* L-Histidinol phosphate <=> L-Histidinol. L-Histidinol phosphate + H2O <=> L-Histidinol + Orthophosphate (R03013, EC 3.1.3.15). Catalysed by histidinol-phosphatase: hisN (CMASS_02935).
* Hydrogen peroxide <=> Oxygen. 2 Hydrogen peroxide <=> Oxygen + 2 H2O (R00009, EC 1.11.1.6). Catalysed by catalase: katA (CMASS_00890).
* Glycine <=> L-Serine. 5,10-Methylenetetrahydrofolate + Glycine + H2O <=> Tetrahydrofolate + L-Serine (R00945, EC 2.1.2.1). Catalysed by glycine hydroxymethyltransferase: glyA1 (CMASS_03755).
* Glycine <=> Ammonia. Glycine + Tetrahydrofolate + NAD+ <=> 5,10-Methylenetetrahydrofolate + Ammonia + CO2 + NADH + H+ (R01221, EC 1.4.1.27). Catalysed by glycine cleavage system P protein (glycine dehydrogenase): gcvP (CMASS_07250); dihydrolipoyl dehydrogenase: lpd (CMASS_01145); glycine cleavage system T protein (aminomethyltransferase): gcvT (CMASS_07255); glycine cleavage system H protein: gcvH (CMASS_07260).
* 2-Methoxy-6-all-trans-polyprenyl-1,4-benzoquinol <=> 5-Methoxy-2-methyl-3-(all-trans-polyprenyl)benzene-1,4-diol. S-Adenosyl-L-methionine + 2-Methoxy-6-all-trans-polyprenyl-1,4-benzoquinol <=> S-Adenosyl-L-homocysteine + 5-Methoxy-2-methyl-3-(all-trans-polyprenyl)benzene-1,4-diol (R09737, EC 2.1.1.201). Catalysed by demethylmenaquinone methyltransferase / 2-methoxy-6-polyprenyl-1,4-benzoquinol methylase: ubiE.
* D-Fructose 6-phosphate <=> D-Mannose 6-phosphate. D-Mannose 6-phosphate <=> D-Fructose 6-phosphate (R00772, EC 5.3.1.8). Catalysed by mannose-6-phosphate isomerase: manA (CMASS_02650).
* D-Mannose 6-phosphate <=> D-Mannose 1-phosphate (R01818, EC 5.4.2.8). Catalysed by phosphomannomutase: CMASS_00870, algC (CMASS_02620).
* D-Mannose 1-phosphate <=> GDP-mannose. GTP + D-Mannose 1-phosphate <=> Diphosphate + GDP-mannose (R00885, EC 2.7.7.13). Catalysed by mannose-1-phosphate guanylyltransferase: hddC (CMASS_02600).
* Uroporphyrinogen III <=> Precorrin 2. 2 S-Adenosyl-L-methionine + Uroporphyrinogen III <=> 2 S-Adenosyl-L-homocysteine + Precorrin 2 (R03194, EC 2.1.1.107). Catalysed by uroporphyrin-III C-methyltransferase: sumT (CMASS_02645); uroporphyrinogen III methyltransferase / synthase: cysG.
* Anthraniloyl-CoA <=> 2-Methylquinolin-4-ol. Anthraniloyl-CoA + 2 Malonyl-CoA <=> 2-Methylquinolin-4-ol + 3 CO2 + 3 CoA (R12049, EC 2.3.1.-). Catalysed by acyl carrier protein: acpA (CMASS_07425).
* L-Methionine <=> S-Adenosyl-L-methionine. Orthophosphate + Diphosphate + S-Adenosyl-L-methionine <=> ATP + L-Methionine + H2O (R00177, EC 2.5.1.6). Catalysed by S-adenosylmethionine synthetase: metK (CMASS_05690).
* O-Phospho-L-serine <=> N-[(2S)-2-Amino-2-carboxyethyl]-L-glutamate. O-Phospho-L-serine + L-Glutamate <=> N-[(2S)-2-Amino-2-carboxyethyl]-L-glutamate + Orthophosphate (R11705, EC 2.5.1.140). Catalysed by N-(2-amino-2-carboxyethyl)-L-glutamate synthase: sbnA (CMASS_00285).
* Acetyl-CoA + Oxaloacetate <=> Citrate. Citrate + CoA <=> Acetyl-CoA + H2O + Oxaloacetate (R00351, EC 2.3.3.1, 2.3.3.5). Catalysed by citrate synthase: gltA2 (CMASS_03145); 2-methylcitrate synthase: prpC2 (CMASS_02355).
* Citrate <=> cis-Aconitate. Citrate <=> cis-Aconitate + H2O (R01325, EC 4.2.1.3). Catalysed by aconitate hydratase: acn (CMASS_05470).
* cis-Aconitate <=> Isocitrate. Isocitrate <=> cis-Aconitate + H2O (R01900, EC 4.2.1.3). Catalysed by aconitate hydratase: acn.
* N-(5-Phospho-D-ribosyl)anthranilate <=> 1-(2-Carboxyphenylamino)-1-deoxy-D-ribulose 5-phosphate (R03509, EC 5.3.1.24). Catalysed by phosphoribosyl isomerase A: hisA.
* 1-(2-Carboxyphenylamino)-1-deoxy-D-ribulose 5-phosphate <=> Indoleglycerol phosphate. 1-(2-Carboxyphenylamino)-1-deoxy-D-ribulose 5-phosphate <=> Indoleglycerol phosphate + CO2 + H2O (R03508, EC 4.1.1.48). Catalysed by indole-3-glycerol phosphate synthase: trpC (CMASS_06860).
* Fe-coproporphyrin III <=> Heme. Fe-coproporphyrin III + 2 Hydrogen peroxide <=> Heme + 2 CO2 + 4 H2O (R11522, EC 1.3.98.5). Catalysed by hydrogen peroxide-dependent heme synthase: CMASS_06030.
* trans,trans-Farnesyl diphosphate <=> di-trans,poly-cis-Undecaprenyl diphosphate. trans,trans-Farnesyl diphosphate + 8 Isopentenyl diphosphate <=> di-trans,poly-cis-Undecaprenyl diphosphate + 8 Diphosphate (R06447, EC 2.5.1.31). Catalysed by undecaprenyl diphosphate synthase: CMASS_07615.
* Acetyl-CoA <=> Malonyl-CoA. ATP + Acetyl-CoA + HCO3- <=> ADP + Orthophosphate + Malonyl-CoA (R00742, EC 6.4.1.2). Catalysed by acetyl-CoA/propionyl-CoA/long-chain acyl-CoA carboxylase, biotin carboxylase, biotin carboxyl carrier protein: accA1 (CMASS_02370), cfiB2 (CMASS_02490).
* Malonyl-CoA <=> Dodecanoyl-[acyl-carrier protein]. Malonyl-CoA + Acetyl-CoA <=> Dodecanoyl-[acyl-carrier protein] (R11671). Catalysed by 3-oxoacyl-[acyl-carrier protein] reductase: ped (CMASS_07960).
* Pyruvate <=> Phosphoenolpyruvate. ATP + Pyruvate <=> ADP + Phosphoenolpyruvate (R00200, EC 2.7.1.40). Catalysed by pyruvate kinase: pyk (CMASS_06850).
* Pyruvate <=> Acetyl-CoA. Pyruvate + CoA + NAD+ <=> Acetyl-CoA + CO2 + NADH + H+ (R00209, EC 1.2.1.104). Catalysed by pyruvate dehydrogenase E1 component: aceE (CMASS_07420); dihydrolipoyl dehydrogenase: lpd; pyruvate dehydrogenase E2 component (dihydrolipoyllysine-residue acetyltransferase): aceF (CMASS_07245).
* Oxaloacetate <=> Phosphoenolpyruvate. GTP + Oxaloacetate <=> GDP + Phosphoenolpyruvate + CO2 (R00431, EC 4.1.1.32). Catalysed by phosphoenolpyruvate carboxykinase (GTP): pckG (CMASS_09635).
* Oxaloacetate <=> Phosphoenolpyruvate. ITP + Oxaloacetate <=> IDP + Phosphoenolpyruvate + CO2 (R00726, EC 4.1.1.32). Catalysed by phosphoenolpyruvate carboxykinase (GTP): pckG.
* Isopentenyl diphosphate + Geranyl diphosphate <=> 2-cis,6-trans-Farnesyl diphosphate. Geranyl diphosphate + Isopentenyl diphosphate <=> 2-cis,6-trans-Farnesyl diphosphate + Diphosphate (R08528, EC 2.5.1.68). Catalysed by short-chain Z-isoprenyl diphosphate synthase: CMASS_03745.
* Dimethylallyl diphosphate <=> tRNA containing 6-isopentenyladenosine. Dimethylallyl diphosphate + tRNA adenine <=> Diphosphate + tRNA containing 6-isopentenyladenosine (R01122, EC 2.5.1.75). Catalysed by tRNA dimethylallyltransferase: miaA (CMASS_06290).
